phaeogem Ectocarpus sp3 FEMALE: purine deoxyribonucleosides degradation I
Organism: Ectocarpus
4 reactions and 7 genes.

reaction | equation | compartment | EC | gene rule | PMID
adenosine deaminase | 2'-deoxyadenosine + H2O + H+ → 2'-deoxyinosine + ammonium | cytosol | - | (Ecto_sp3_F_contig4872_12287_1) or (Ecto_sp3_F_contig3127_9115_1) or (Ecto_sp3_F_contig495_12406_1) or (Ecto_sp3_F_contig361_10092_1) or (Ecto_sp3_F_contig8204_16401_1) or (Ecto_sp3_F_contig13028_2333_1) | -
Deoxyinosine:orthophosphate ribosyltransferase | 2'-deoxyinosine + phosphate ⇌ hypoxanthine + 2-deoxy-α-D-ribose 1-phosphate | cytosol | - | Ecto_sp3_F_contig44091_11476_1 | -
Deoxyadenosine:orthophosphate ribosyltransferase | 2'-deoxyadenosine + phosphate ⇌ adenine + 2-deoxy-α-D-ribose 1-phosphate | cytosol | - | Ecto_sp3_F_contig44091_11476_1 | -
Deoxyguanosine:orthophosphate ribosyltransferase | 2'-deoxyguanosine + phosphate ⇌ guanine + 2-deoxy-α-D-ribose 1-phosphate | cytosol | - | Ecto_sp3_F_contig44091_11476_1 | -